Pentose and glucuronate interconversions in Aciduliprofundum sp. (strain MAR08-339)
Subsystem of Path2Models BMID000000142749, a genome-scale metabolic model of Aciduliprofundum sp. (strain MAR08-339). It holds 1 reaction and 1 gene.
The model assigns no subsystems; reactions are grouped by the KEGG pathway of their KEGG reaction, so a group may be only a fragment of its pathway. Arrows are two-way because the pipeline did not curate directions.

1. D-Ribulose-5-phosphate 3-epimerase (MNXR4653_i), EC 5.1.3.1
   D-xylulose 5-phosphate(2-) <-> D-ribulose 5-phosphate(2-)  (intracellular)
   Genes: rpe [AciM339_0561]